Polyketide sugar unit biosynthesis in Nocardiopsis alba (strain ATCC BAA-2165 / BE74)
Subsystem of Path2Models BMID000000142465, a genome-scale metabolic model of Nocardiopsis alba (strain ATCC BAA-2165 / BE74). It holds 3 reactions and 3 genes.
The model assigns no subsystems; reactions are grouped by the KEGG pathway of their KEGG reaction, so a group may be only a fragment of its pathway. Arrows are two-way because the pipeline did not curate directions.

- dTDP-4-dehydro-6-deoxy-L-mannose(2-) <=> dTDP-4-dehydro-6-deoxy-alpha-D-glucose in the intracellular. dTDP-4-dehydro-6-deoxy-D-glucose 3,5-epimerase (EC 5.1.3.13), encoded by B005_1454.
- H2O + dTDP-4-dehydro-6-deoxy-alpha-D-glucose <=> dTDP-alpha-D-glucose in the intracellular. dTDPglucose 4,6-hydro-lyase (EC 4.2.1.46), encoded by B005_1446.
- H(+) + diphosphate(3-) + dTDP-alpha-D-glucose <=> H(+) + dTTP(3-) + alpha-D-glucose 1-phosphate(2-) in the intracellular. dTTP:alpha-D-glucose-1-phosphate thymidylyltransferase (EC 2.7.7.24, 2.7.7.33), encoded by B005_1447.

Genes: B005_1454, B005_1446, B005_1447